One subsystem of AGORA2 Salmonella enterica subsp enterica serovar Agona str 39 O 03, a genome-scale metabolic model of Salmonella enterica subsp enterica serovar Agona str 39 O 03, version 2.01: 24 reactions and 26 genes.

- Maltose + maltotriose -> D-glucose + Maltotetraose in the cytosol. Amylomaltase (maltotriose) (EC 2.4.1.25), encoded by SA39_RS22445. MetaNetX MNXR94163.
- H2O + alpha-Methyl-D-glucoside <-> D-glucose + methanol in the cytosol. beta-glucosidase (methyl-alpha-D-glucoside) (EC 3.2.1.21), encoded by WP_024140747.1. MetaNetX MNXR94312.
- H2O + beta-Methylglucoside <-> D-glucose + methanol in the cytosol. beta-glucosidase (EC 3.2.1.21), encoded by WP_024140747.1. MetaNetX MNXR94313.
- 2 Sucrose <-> 1F-beta-D-Fructosylsucrose + D-glucose in the cytosol. Sucrose:sucrose 1F-beta-D-fructosyltransferase, encoded by SA39_RS17085 or WP_000191407.1.
- Maltose + Maltotetraose -> D-glucose + maltopentaose in the cytosol. Amylomaltase (maltotetraose) (EC 2.4.1.25), encoded by SA39_RS22445. MetaNetX MNXR94164.
- Maltose + maltopentaose -> D-glucose + Maltohexaose in the cytosol. Amylomaltase (maltopentaose) (EC 2.4.1.25), encoded by SA39_RS22445. MetaNetX MNXR94165.
- Maltose + Maltohexaose -> D-glucose + maltoheptaose in the cytosol. Amylomaltase (maltohexaose) (EC 2.4.1.25), encoded by SA39_RS22445. MetaNetX MNXR94166.
- maltoheptaose + phosphate <-> D-Glucose 1-phosphate + Maltohexaose in the cytosol. Maltodextrin phosphorylase (maltoheptaose) (EC 2.4.1.1), encoded by WP_000082241.1 or SA39_RS22440. MetaNetX MNXR39736.
- 3-Phospho-D-glyceroyl phosphate + D-Glucose 1-phosphate <-> 3-Phospho-D-glycerate + Alpha-D-Glucose 1,6-bisphosphate in the cytosol. 3 phospho D glyceroyl phosphate alpha D glucose 1 phosphate 6 phosphotransferase, encoded by SA39_RS12725. MetaNetX MNXR33785.
- CTP + D-Glucose 1-phosphate + H+ <-> CDPglucose + Diphosphate in the cytosol. Glucose-1-phosphate cytidylyltransferase (EC 2.7.7.33), encoded by WP_000648785.1 or SA39_RS10090. MetaNetX MNXR71287.
- maltopentaose + phosphate <-> D-Glucose 1-phosphate + Maltotetraose in the cytosol. Maltodextrin phosphorylase (maltopentaose) (EC 2.4.1.1), encoded by SA39_RS22440 or WP_000082241.1. MetaNetX MNXR83380.
- Maltohexaose + phosphate <-> D-Glucose 1-phosphate + maltopentaose in the cytosol. Maltodextrin phosphorylase (maltohexaose) (EC 2.4.1.1), encoded by WP_000082241.1 or SA39_RS22440. MetaNetX MNXR39735.
- cellobiose + H2O -> 2 D-glucose in the cytosol. 1,4-beta-D-Glucan glucohydrolase (EC 3.2.1.21), encoded by WP_024140747.1. MetaNetX MNXR6106.
- ATP + cellobiose -> 6-Phospho-beta-D-glucosyl-(1,4)-D-glucose + ADP + H+ in the cytosol. beta-glucoside kinase, cellobiose kinase, encoded by SA39_RS06870 or WP_001257320.1. MetaNetX MNXR26477.
- ADP alpha-D-glucoside(2-) -> ADP + Glycogen + H+ in the cytosol. glycogen synthase (ADPGlc) (EC 2.4.1.21), encoded by SA39_RS22335. MetaNetX MNXR80378.
- Glycogen + phosphate -> D-Glucose 1-phosphate in the cytosol. glycogen phosphorylase, encoded by (SA39_RS22440 or WP_000082241.1) or (WP_000993424.1 or SA39_RS22340). MetaNetX MNXR93939.
- H2O + Maltose -> 2 D-glucose in the cytosol. Alpha-Glucosidase (EC 3.2.1.20), encoded by WP_000107277.1 or SA39_RS00430. KEGG R00028; MetaNetX MNXR101350.
- H2O + Maltose 6-phosphate -> D-Glucose 6-phosphate + D-glucose in the cytosol. maltose-6-phosphate hydrolase (EC 3.2.1.122), no gene assigned. MetaNetX MNXR93691.
- D-Glucose 6-phosphate + UDPglucose -> H+ + alpha,alpha-Trehalose 6-phosphate + UDP in the cytosol. alpha,alpha-trehalose-phosphate synthase (UDP-forming) (EC 2.4.1.15), encoded by SA39_RS05775. MetaNetX MNXR69996.
- H2O + alpha,alpha-Trehalose 6-phosphate -> D-Glucose 6-phosphate + D-glucose in the cytosol. trehalose-6-phosphate hydrolase (EC 3.2.1.93), encoded by SA39_RS11480. MetaNetX MNXR93690.
- H2O + alpha,alpha-Trehalose 6-phosphate -> phosphate + Trehalose in the cytosol. trehalose-phosphatase (EC 3.1.3.12), encoded by SA39_RS05780. MetaNetX MNXR5121.
- H2O + Trehalose -> 2 D-glucose in the cytosol. Alpha, Alpha-Trehalase (EC 3.2.1.28), encoded by (WP_000612835.1 or WP_000934254.1 or SA39_RS05075) or SA39_RS21980. KEGG R06103; MetaNetX MNXR95163.
- Acetyl-CoA + Maltose <-> Acetyl-maltose + CoA in the cytosol. maltose O-acetyltransferase (EC 2.3.1.79), encoded by SA39_RS00805 or WP_001278793.1. MetaNetX MNXR3392.
- H2O + UDPglucose -> D-Glucose 1-phosphate + 2 H+ + UMP in the cytosol. UDPglucose Pyrophosphohydrolase (EC 3.6.1.45, 3.6.1.8, 3.6.1.9), encoded by SA39_RS00920. KEGG R00287; MetaNetX MNXR105070.

Genes: SA39_RS22445, WP_024140747.1, SA39_RS06870, WP_001257320.1, SA39_RS12725, WP_000648785.1, SA39_RS10090, SA39_RS22440, WP_000082241.1, WP_000993424.1, SA39_RS22340, SA39_RS22335, WP_000107277.1, SA39_RS00430, SA39_RS00805, WP_001278793.1, SA39_RS17085, WP_000191407.1, SA39_RS11480, SA39_RS05780, SA39_RS05775, WP_000612835.1, WP_000934254.1, SA39_RS05075, SA39_RS21980, SA39_RS00920

Subsystem: Starch and sucrose metabolism